1218108.3 (emmamglass/ProbioticsAndWomensHealth): Lysine degradation
Organism: Empedobacter brevis NBRC 14943 = ATCC 43319
5 reactions and 4 genes.
The model file names no subsystems; reactions are grouped by the subsystem or pathway that their identifiers have in BiGG, VMH, KEGG or MetaCyc, so a group may be only a fragment of its pathway.
Gene identifiers with a prefix, such as ebv:F0358_16945, appear to be sequence matches in KEGG and can belong to other species.

1. glutarate-semialdehyde:NAD+ oxidoreductase (rxn01729_c), EC 1.2.1.20
   5-Oxopentanoate + H2O + NAD <-> Glutarate + NADH + 2 H+  (cytosol)
   Genes: ebv:F0358_16945

2. Crotonyl-Coa Reductase (Nad+) (rxn23000_c), EC 1.3.1.44, 1.3.8.1
   NAD + Butyryl-CoA <-> NADH + H+ + Crotonyl-CoA  (cytosol)
   Genes: ebv:F0358_00885

3. L-lysine 6-monooxygenase (NADPH) (rxn17089_c), EC 1.14.13.59
   NADPH + O2 + L-Lysine -> H2O + NADP + N6-Hydroxy-L-lysine  (cytosol)
   Genes: ebv:F0358_08190

4. Acetyl-CoA:N6-hydroxy-L-lysine 6-acetyltransferase (rxn02266_c), EC 2.3.1.102
   N6-Hydroxy-L-lysine + Acetyl-CoA -> N6-Acetyl-N6-hydroxylysine + CoA  (cytosol)
   Genes: ebv:F0358_08195

5. L-2-Aminoadipate-6-semialdehyde:NADP+ 6-oxidoreductase (rxn02227_c), EC 1.2.1.31
   H2O + NADP + 2-Aminoadipate 6-semialdehyde <-> NADPH + 2 H+ + L-2-Aminoadipate  (cytosol)

Genes: ebv:F0358_16945, ebv:F0358_08195, ebv:F0358_00885, ebv:F0358_08190